A KEGG organism pathway
Organism: Stenotrophomonas maltophilia JV3 (Prokaryotes > Bacteria > other Gammaproteobacteria > Stenotrophomonas)
Derived from the reference map by orthology, which does not show that the pathway is active here.

## Reactions
* Ubiquinone + NADH + H+ => Ubiquinol + NAD+. Ubiquinone + NADH + H+ + 4 H+ <=> Ubiquinol + NAD+ + 4 H+ (R11945, EC 7.1.1.2). Catalysed by NADH-quinone oxidoreductase subunit A: BurJV3_2856; NADH-quinone oxidoreductase subunit B: BurJV3_2855; NADH-quinone oxidoreductase subunit C: BurJV3_2854.

Name of this pathway: Oxidative phosphorylation - Stenotrophomonas maltophilia JV3
KEGG pathway buj00190
Class: Metabolism > Energy metabolism

## Modules complete in this genome
* Cytochrome bd ubiquinol oxidase (M00153)
* NADH:quinone oxidoreductase, prokaryotes (M00144)
* Succinate dehydrogenase, prokaryotes (M00149)
* Cytochrome bc1 complex respiratory unit (M00151)
* Cytochrome c oxidase, prokaryotes (M00155)
* Cytochrome o ubiquinol oxidase (M00417)
* F-type ATPase, prokaryotes and chloroplasts (M00157)
